Glycerophospholipid metabolism in Saccharomyces cerevisiae S288C
Subsystem of The Consensus Genome-Scale Metabolic Model of Yeast (hongzhonglu/digital_cell_course), a genome-scale metabolic model of Saccharomyces cerevisiae S288C. It holds 121 reactions and 20 genes.

1. ethanolamine kinase (r_0368), EC 2.7.1.32, 2.7.1.82
   ATP + ethanolamine => ADP + H+ + O-phosphoethanolamine  (cytoplasm)
   Genes: EKI1 or CKI1
   Evidence: PMID 9506987
   KEGG R01468; MetaNetX MNXR97969

2. glycerol-3-phosphate dehydrogenase (fad) (r_0490), EC 1.1.5.3
   FAD + glycerol 3-phosphate + H+ => dihydroxyacetone phosphate + FADH2  (mitochondrion)
   Genes: GUT2
   KEGG R00848; MetaNetX MNXR99875
   Note: model.S(606,384) curated (PR #222)

3. glycerol-3-phosphate dehydrogenase (NAD) (r_0491), EC 1.1.1.8
   dihydroxyacetone phosphate + H+ + NADH => glycerol 3-phosphate + NAD  (cytoplasm)
   Genes: GPD1 or GPD2
   Evidence: PMID 8196651
   KEGG R00842; MetaNetX MNXR99876

4. glycerophosphodiester phosphodiesterase (glycerophosphocholine) (r_0497), EC 3.1.4.46
   H2O + sn-glycero-3-phosphocholine => choline + glycerol 3-phosphate + H+  (cytoplasm)
   Genes: GDE1
   Evidence: PMID 16141200
   KEGG R01030; MetaNetX MNXR100410

5. acyl dhap reductase (16:0), ER membrane (r_2324), EC 1.1.1.101
   H+ + NADPH + acylglycerone phosphate (16:0) => NADP(+) + 1-acyl-sn-glycerol 3-phosphate (16:0)  (endoplasmic reticulum membrane)
   Genes: AYR1
   Evidence: PMID 22345606

6. acyl dhap reductase (16:1), ER membrane (r_2325), EC 1.1.1.101
   H+ + NADPH + acylglycerone phosphate (16:1) => NADP(+) + 1-acyl-sn-glycerol 3-phosphate (16:1)  (endoplasmic reticulum membrane)
   Genes: AYR1
   Evidence: PMID 22345606

7. acyl dhap reductase (18:0), ER membrane (r_2326), EC 1.1.1.101
   H+ + NADPH + acylglycerone phosphate (18:0) => NADP(+) + 1-acyl-sn-glycerol 3-phosphate (18:0)  (endoplasmic reticulum membrane)
   Genes: AYR1
   Evidence: PMID 22345606

8. acyl dhap reductase (18:1), ER membrane (r_2327), EC 1.1.1.101
   H+ + NADPH + acylglycerone phosphate (18:1) => NADP(+) + 1-acyl-sn-glycerol 3-phosphate (18:1)  (endoplasmic reticulum membrane)
   Genes: AYR1
   Evidence: PMID 22345606

9. acyl dhap reductase (16:0), lipid particle (r_2328), EC 1.1.1.101
   H+ + acylglycerone phosphate (16:0) + NADPH => 1-acyl-sn-glycerol 3-phosphate (16:0) + NADP(+)  (lipid particle)
   Genes: AYR1
   Evidence: PMID 22345606

10. acyl dhap reductase (16:1), lipid particle (r_2329), EC 1.1.1.101
   H+ + acylglycerone phosphate (16:1) + NADPH => 1-acyl-sn-glycerol 3-phosphate (16:1) + NADP(+)  (lipid particle)
   Genes: AYR1
   Evidence: PMID 22345606

11. acyl dhap reductase (18:0), lipid particle (r_2330), EC 1.1.1.101
   H+ + acylglycerone phosphate (18:0) + NADPH => 1-acyl-sn-glycerol 3-phosphate (18:0) + NADP(+)  (lipid particle)
   Genes: AYR1
   Evidence: PMID 22345606

12. acyl dhap reductase (18:1), lipid particle (r_2331), EC 1.1.1.101
   H+ + acylglycerone phosphate (18:1) + NADPH => 1-acyl-sn-glycerol 3-phosphate (18:1) + NADP(+)  (lipid particle)
   Genes: AYR1
   Evidence: PMID 22345606

13. CDP-diacylglycerol synthase (1-16:0, 2-16:1), ER membrane (r_2432), EC 2.7.7.41
   H+ + phosphatidate (1-16:0, 2-16:1) + CTP <=> diphosphate + CDP-diacylglycerol (1-16:0, 2-16:1)  (endoplasmic reticulum membrane)
   Genes: CDS1
   Evidence: PMID 22345606

14. PS synthase (1-16:0, 2-16:1), ER membrane (r_2446), EC 2.7.8.8
   CDP-diacylglycerol (1-16:0, 2-16:1) + L-serine => 2 H+ + CMP + phosphatidyl-L-serine (1-16:0, 2-16:1)  (endoplasmic reticulum membrane)
   Genes: CHO1
   Evidence: PMID 22345606
   Note: model.S(1281,1138) curated (PR #222)

15. CDP-diacylglycerol synthase (1-16:1, 2-16:1), ER membrane (r_2433), EC 2.7.7.41
   H+ + phosphatidate (1-16:1, 2-16:1) + CTP <=> diphosphate + CDP-diacylglycerol (1-16:1, 2-16:1)  (endoplasmic reticulum membrane)
   Genes: CDS1
   Evidence: PMID 22345606

16. PS synthase (1-16:1, 2-16:1), ER membrane (r_2447), EC 2.7.8.8
   CDP-diacylglycerol (1-16:1, 2-16:1) + L-serine => 2 H+ + CMP + phosphatidyl-L-serine (1-16:1, 2-16:1)  (endoplasmic reticulum membrane)
   Genes: CHO1
   Evidence: PMID 22345606
   Note: model.S(1281,1139) curated (PR #222)

17. CDP-diacylglycerol synthase (1-18:0, 2-16:1), ER membrane (r_2434), EC 2.7.7.41
   H+ + phosphatidate (1-18:0, 2-16:1) + CTP <=> diphosphate + CDP-diacylglycerol (1-18:0, 2-16:1)  (endoplasmic reticulum membrane)
   Genes: CDS1
   Evidence: PMID 22345606

18. PS synthase (1-18:0, 2-16:1), ER membrane (r_2448), EC 2.7.8.8
   CDP-diacylglycerol (1-18:0, 2-16:1) + L-serine => 2 H+ + CMP + phosphatidyl-L-serine (1-18:0, 2-16:1)  (endoplasmic reticulum membrane)
   Genes: CHO1
   Evidence: PMID 22345606
   Note: model.S(1281,1140) curated (PR #222)

19. CDP-diacylglycerol synthase (1-18:1, 2-16:1), ER membrane (r_2435), EC 2.7.7.41
   H+ + phosphatidate (1-18:1, 2-16:1) + CTP <=> diphosphate + CDP-diacylglycerol (1-18:1, 2-16:1)  (endoplasmic reticulum membrane)
   Genes: CDS1
   Evidence: PMID 22345606

20. PS synthase (1-18:1, 2-16:1), ER membrane (r_2449), EC 2.7.8.8
   CDP-diacylglycerol (1-18:1, 2-16:1) + L-serine => 2 H+ + CMP + phosphatidyl-L-serine (1-18:1, 2-16:1)  (endoplasmic reticulum membrane)
   Genes: CHO1
   Evidence: PMID 22345606
   Note: model.S(1281,1141) curated (PR #222)

21. CDP-diacylglycerol synthase (1-16:0, 2-18:1), ER membrane (r_2436), EC 2.7.7.41
   H+ + phosphatidate (1-16:0, 2-18:1) + CTP <=> diphosphate + CDP-diacylglycerol (1-16:0, 2-18:1)  (endoplasmic reticulum membrane)
   Genes: CDS1
   Evidence: PMID 22345606

22. PS synthase (1-16:0, 2-18:1), ER membrane (r_2450), EC 2.7.8.8
   CDP-diacylglycerol (1-16:0, 2-18:1) + L-serine => 2 H+ + CMP + phosphatidyl-L-serine (1-16:0, 2-18:1)  (endoplasmic reticulum membrane)
   Genes: CHO1
   Evidence: PMID 22345606
   Note: model.S(1281,1142) curated (PR #222)

23. CDP-diacylglycerol synthase (1-16:1, 2-18:1), ER membrane (r_2437), EC 2.7.7.41
   H+ + phosphatidate (1-16:1, 2-18:1) + CTP <=> diphosphate + CDP-diacylglycerol (1-16:1, 2-18:1)  (endoplasmic reticulum membrane)
   Genes: CDS1
   Evidence: PMID 22345606

24. PS synthase (1-16:1, 2-18:1), ER membrane (r_2451), EC 2.7.8.8
   CDP-diacylglycerol (1-16:1, 2-18:1) + L-serine => 2 H+ + CMP + phosphatidyl-L-serine (1-16:1, 2-18:1)  (endoplasmic reticulum membrane)
   Genes: CHO1
   Evidence: PMID 22345606
   Note: model.S(1281,1143) curated (PR #222)

25. CDP-diacylglycerol synthase (1-18:0, 2-18:1), ER membrane (r_2438), EC 2.7.7.41
   H+ + phosphatidate (1-18:0, 2-18:1) + CTP <=> diphosphate + CDP-diacylglycerol (1-18:0, 2-18:1)  (endoplasmic reticulum membrane)
   Genes: CDS1
   Evidence: PMID 22345606

26. PS synthase (1-18:0, 2-18:1), ER membrane (r_2452), EC 2.7.8.8
   CDP-diacylglycerol (1-18:0, 2-18:1) + L-serine => 2 H+ + CMP + phosphatidyl-L-serine (1-18:0, 2-18:1)  (endoplasmic reticulum membrane)
   Genes: CHO1
   Evidence: PMID 22345606
   Note: model.S(1281,1144) curated (PR #222)

27. CDP-diacylglycerol synthase (1-18:1, 2-18:1), ER membrane (r_2439), EC 2.7.7.41
   H+ + phosphatidate (1-18:1, 2-18:1) + CTP <=> diphosphate + CDP-diacylglycerol (1-18:1, 2-18:1)  (endoplasmic reticulum membrane)
   Genes: CDS1
   Evidence: PMID 22345606

28. PS synthase (1-18:1, 2-18:1), ER membrane (r_2453), EC 2.7.8.8
   CDP-diacylglycerol (1-18:1, 2-18:1) + L-serine => 2 H+ + CMP + phosphatidyl-L-serine (1-18:1, 2-18:1)  (endoplasmic reticulum membrane)
   Genes: CHO1
   Evidence: PMID 22345606
   Note: model.S(1281,1145) curated (PR #222)

29. CDP-diacylglycerol synthase (1-16:0, 2-16:1), mitochondrial membrane (r_2440), EC 2.7.7.41
   phosphatidate (1-16:0, 2-16:1) + CTP + H+ <=> diphosphate + CDP-diacylglycerol (1-16:0, 2-16:1)  (mitochondrial membrane)
   Genes: CDS1
   Evidence: PMID 22345606

30. CDP-diacylglycerol synthase (1-16:1, 2-16:1), mitochondrial membrane (r_2441), EC 2.7.7.41
   CTP + H+ + phosphatidate (1-16:1, 2-16:1) <=> diphosphate + CDP-diacylglycerol (1-16:1, 2-16:1)  (mitochondrial membrane)
   Genes: CDS1
   Evidence: PMID 22345606

31. CDP-diacylglycerol synthase (1-18:0, 2-16:1), mitochondrial membrane (r_2442), EC 2.7.7.41
   CTP + H+ + phosphatidate (1-18:0, 2-16:1) <=> diphosphate + CDP-diacylglycerol (1-18:0, 2-16:1)  (mitochondrial membrane)
   Genes: CDS1
   Evidence: PMID 22345606

32. CDP-diacylglycerol synthase (1-18:1, 2-16:1), mitochondrial membrane (r_2443), EC 2.7.7.41
   CTP + H+ + phosphatidate (1-18:1, 2-16:1) <=> diphosphate + CDP-diacylglycerol (1-18:1, 2-16:1)  (mitochondrial membrane)
   Genes: CDS1
   Evidence: PMID 22345606

33. CDP-diacylglycerol synthase (1-16:0, 2-18:1), mitochondrial membrane (r_2444), EC 2.7.7.41
   CTP + H+ + phosphatidate (1-16:0, 2-18:1) <=> diphosphate + CDP-diacylglycerol (1-16:0, 2-18:1)  (mitochondrial membrane)
   Genes: CDS1
   Evidence: PMID 22345606

34. CDP-diacylglycerol synthase (1-16:1, 2-18:1), mitochondrial membrane (r_2445), EC 2.7.7.41
   CTP + H+ + phosphatidate (1-16:1, 2-18:1) <=> diphosphate + CDP-diacylglycerol (1-16:1, 2-18:1)  (mitochondrial membrane)
   Genes: CDS1
   Evidence: PMID 22345606

35. PS decarboxylase (1-16:0, 2-16:1), mitochondrial membrane (r_2464), EC 4.1.1.65
   phosphatidyl-L-serine (1-16:0, 2-16:1) => CO2 + phosphatidylethanolamine (1-16:0, 2-16:1)  (mitochondrial membrane)
   Genes: PSD1
   Evidence: PMID 22345606
   Note: model.S(1588,1156) curated (PR #222)

36. PS decarboxylase (1-16:1, 2-16:1), mitochondrial membrane (r_2465), EC 4.1.1.65
   phosphatidyl-L-serine (1-16:1, 2-16:1) => CO2 + phosphatidylethanolamine (1-16:1, 2-16:1)  (mitochondrial membrane)
   Genes: PSD1
   Evidence: PMID 22345606
   Note: model.S(1588,1157) curated (PR #222)

37. PS decarboxylase (1-18:0, 2-16:1), mitochondrial membrane (r_2466), EC 4.1.1.65
   phosphatidyl-L-serine (1-18:0, 2-16:1) => CO2 + phosphatidylethanolamine (1-18:0, 2-16:1)  (mitochondrial membrane)
   Genes: PSD1
   Evidence: PMID 22345606
   Note: model.S(1588,1158) curated (PR #222)

38. PS decarboxylase (1-18:1, 2-16:1), mitochondrial membrane (r_2467), EC 4.1.1.65
   phosphatidyl-L-serine (1-18:1, 2-16:1) => CO2 + phosphatidylethanolamine (1-18:1, 2-16:1)  (mitochondrial membrane)
   Genes: PSD1
   Evidence: PMID 22345606
   Note: model.S(1588,1159) curated (PR #222)

39. PS decarboxylase (1-16:0, 2-18:1), mitochondrial membrane (r_2468), EC 4.1.1.65
   phosphatidyl-L-serine (1-16:0, 2-18:1) => CO2 + phosphatidylethanolamine (1-16:0, 2-18:1)  (mitochondrial membrane)
   Genes: PSD1
   Evidence: PMID 22345606
   Note: model.S(1588,1160) curated (PR #222)

40. PS decarboxylase (1-16:1, 2-18:1), mitochondrial membrane (r_2469), EC 4.1.1.65
   phosphatidyl-L-serine (1-16:1, 2-18:1) => CO2 + phosphatidylethanolamine (1-16:1, 2-18:1)  (mitochondrial membrane)
   Genes: PSD1
   Evidence: PMID 22345606
   Note: model.S(1588,1161) curated (PR #222)

41. PS decarboxylase (1-18:0, 2-18:1), mitochondrial membrane (r_2470), EC 4.1.1.65
   phosphatidyl-L-serine (1-18:0, 2-18:1) => CO2 + phosphatidylethanolamine (1-18:0, 2-18:1)  (mitochondrial membrane)
   Genes: PSD1
   Evidence: PMID 22345606
   Note: model.S(1588,1162) curated (PR #222)

42. PS decarboxylase (1-18:1, 2-18:1), mitochondrial membrane (r_2471), EC 4.1.1.65
   phosphatidyl-L-serine (1-18:1, 2-18:1) => CO2 + phosphatidylethanolamine (1-18:1, 2-18:1)  (mitochondrial membrane)
   Genes: PSD1
   Evidence: PMID 22345606
   Note: model.S(1588,1163) curated (PR #222)

43. PE methyltransferase (1-16:0, 2-16:1), ER membrane (r_2488), EC 2.1.1.17, 2.1.1.71
   phosphatidylethanolamine (1-16:0, 2-16:1) + S-adenosyl-L-methionine => H+ + S-adenosyl-L-homocysteine + phosphatidyl-N-methylethanolamine (1-16:0, 2-16:1)  (endoplasmic reticulum membrane)
   Genes: CHO2 or OPI3
   Evidence: PMID 22345606

44. phosphatidyl-N-methylethanolamine methyltransferase (1-16:0, 2-16:1), ER membrane (r_2496), EC 2.1.1.17, 2.1.1.71
   S-adenosyl-L-methionine + phosphatidyl-N-methylethanolamine (1-16:0, 2-16:1) => H+ + S-adenosyl-L-homocysteine + phosphatidyl-N,N-dimethylethanolamine (1-16:0, 2-16:1)  (endoplasmic reticulum membrane)
   Genes: OPI3
   Evidence: PMID 22345606

45. phosphatidyl-N,N-dimethylethanolamine methyltransferase (1-16:0, 2-16:1), ER membrane (r_2504), EC 2.1.1.17, 2.1.1.71
   S-adenosyl-L-methionine + phosphatidyl-N,N-dimethylethanolamine (1-16:0, 2-16:1) => H+ + S-adenosyl-L-homocysteine + phosphatidylcholine (1-16:0, 2-16:1)  (endoplasmic reticulum membrane)
   Genes: OPI3
   Evidence: PMID 22345606

46. PC phospholipase B (1-16:0, 2-16:1), ER membrane (r_3022), EC 3.1.1.5
   H2O + phosphatidylcholine (1-16:0, 2-16:1) => H+ + palmitoleate + 1-acylglycerophosphocholine (16:0)  (endoplasmic reticulum membrane)
   Genes: NTE1
   Evidence: PMID 22345606

47. LPC phospholipase B (16:0), ER membrane (r_3030), EC 3.1.1.5
   H2O + 1-acylglycerophosphocholine (16:0) => H+ + palmitate + sn-glycero-3-phosphocholine  (endoplasmic reticulum membrane)
   Genes: NTE1
   Evidence: PMID 22345606

48. PE methyltransferase (1-16:1, 2-16:1), ER membrane (r_2489), EC 2.1.1.17, 2.1.1.71
   S-adenosyl-L-methionine + phosphatidylethanolamine (1-16:1, 2-16:1) => H+ + S-adenosyl-L-homocysteine + phosphatidyl-N-methylethanolamine (1-16:1, 2-16:1)  (endoplasmic reticulum membrane)
   Genes: CHO2 or OPI3
   Evidence: PMID 22345606

49. phosphatidyl-N-methylethanolamine methyltransferase (1-16:1, 2-16:1), ER membrane (r_2497), EC 2.1.1.17, 2.1.1.71
   S-adenosyl-L-methionine + phosphatidyl-N-methylethanolamine (1-16:1, 2-16:1) => H+ + S-adenosyl-L-homocysteine + phosphatidyl-N,N-dimethylethanolamine (1-16:1, 2-16:1)  (endoplasmic reticulum membrane)
   Genes: OPI3
   Evidence: PMID 22345606

50. phosphatidyl-N,N-dimethylethanolamine methyltransferase (1-16:1, 2-16:1), ER membrane (r_2505), EC 2.1.1.17, 2.1.1.71
   S-adenosyl-L-methionine + phosphatidyl-N,N-dimethylethanolamine (1-16:1, 2-16:1) => H+ + S-adenosyl-L-homocysteine + phosphatidylcholine (1-16:1, 2-16:1)  (endoplasmic reticulum membrane)
   Genes: OPI3
   Evidence: PMID 22345606

51. PC phospholipase B (1-16:1, 2-16:1), ER membrane (r_3023), EC 3.1.1.5
   H2O + phosphatidylcholine (1-16:1, 2-16:1) => H+ + palmitoleate + 1-acylglycerophosphocholine (16:1)  (endoplasmic reticulum membrane)
   Genes: NTE1
   Evidence: PMID 22345606

52. LPC phospholipase B (16:1), ER membrane (r_3031), EC 3.1.1.5
   H2O + 1-acylglycerophosphocholine (16:1) => H+ + palmitoleate + sn-glycero-3-phosphocholine  (endoplasmic reticulum membrane)
   Genes: NTE1
   Evidence: PMID 22345606

53. PE methyltransferase (1-16:0, 2-18:1), ER membrane (r_2492), EC 2.1.1.17, 2.1.1.71
   S-adenosyl-L-methionine + phosphatidylethanolamine (1-16:0, 2-18:1) => H+ + S-adenosyl-L-homocysteine + phosphatidyl-N-methylethanolamine (1-16:0, 2-18:1)  (endoplasmic reticulum membrane)
   Genes: CHO2 or OPI3
   Evidence: PMID 22345606

54. phosphatidyl-N-methylethanolamine methyltransferase (1-16:0, 2-18:1), ER membrane (r_2500), EC 2.1.1.17, 2.1.1.71
   S-adenosyl-L-methionine + phosphatidyl-N-methylethanolamine (1-16:0, 2-18:1) => H+ + S-adenosyl-L-homocysteine + phosphatidyl-N,N-dimethylethanolamine (1-16:0, 2-18:1)  (endoplasmic reticulum membrane)
   Genes: OPI3
   Evidence: PMID 22345606

55. phosphatidyl-N,N-dimethylethanolamine methyltransferase (1-16:0, 2-18:1), ER membrane (r_2508), EC 2.1.1.17, 2.1.1.71
   S-adenosyl-L-methionine + phosphatidyl-N,N-dimethylethanolamine (1-16:0, 2-18:1) => H+ + S-adenosyl-L-homocysteine + phosphatidylcholine (1-16:0, 2-18:1)  (endoplasmic reticulum membrane)
   Genes: OPI3
   Evidence: PMID 22345606

56. PC phospholipase B (1-16:0, 2-18:1), ER membrane (r_3026), EC 3.1.1.5
   H2O + phosphatidylcholine (1-16:0, 2-18:1) => H+ + oleate + 1-acylglycerophosphocholine (16:0)  (endoplasmic reticulum membrane)
   Genes: NTE1
   Evidence: PMID 22345606

57. PE methyltransferase (1-18:0, 2-18:1), ER membrane (r_2494), EC 2.1.1.17, 2.1.1.71
   S-adenosyl-L-methionine + phosphatidylethanolamine (1-18:0, 2-18:1) => H+ + S-adenosyl-L-homocysteine + phosphatidyl-N-methylethanolamine (1-18:0, 2-18:1)  (endoplasmic reticulum membrane)
   Genes: CHO2 or OPI3
   Evidence: PMID 22345606

58. phosphatidyl-N-methylethanolamine methyltransferase (1-18:0, 2-18:1), ER membrane (r_2502), EC 2.1.1.17, 2.1.1.71
   S-adenosyl-L-methionine + phosphatidyl-N-methylethanolamine (1-18:0, 2-18:1) => H+ + S-adenosyl-L-homocysteine + phosphatidyl-N,N-dimethylethanolamine (1-18:0, 2-18:1)  (endoplasmic reticulum membrane)
   Genes: OPI3
   Evidence: PMID 22345606

59. phosphatidyl-N,N-dimethylethanolamine methyltransferase (1-18:0, 2-18:1), ER membrane (r_2510), EC 2.1.1.17, 2.1.1.71
   S-adenosyl-L-methionine + phosphatidyl-N,N-dimethylethanolamine (1-18:0, 2-18:1) => H+ + S-adenosyl-L-homocysteine + phosphatidylcholine (1-18:0, 2-18:1)  (endoplasmic reticulum membrane)
   Genes: OPI3
   Evidence: PMID 22345606

60. PC phospholipase B (1-18:0, 2-18:1), ER membrane (r_3028), EC 3.1.1.5
   H2O + phosphatidylcholine (1-18:0, 2-18:1) => H+ + oleate + 1-acylglycerophosphocholine (18:0)  (endoplasmic reticulum membrane)
   Genes: NTE1
   Evidence: PMID 22345606

61. LPC phospholipase B (18:0), ER membrane (r_3032), EC 3.1.1.5
   H2O + 1-acylglycerophosphocholine (18:0) => H+ + stearate + sn-glycero-3-phosphocholine  (endoplasmic reticulum membrane)
   Genes: NTE1
   Evidence: PMID 22345606

62. cholinephosphotransferase (1-16:0, 2-16:1), ER membrane (r_2528), EC 2.7.8.1, 2.7.8.2
   diglyceride (1-16:0, 2-16:1) + CDP-choline => H+ + CMP + phosphatidylcholine (1-16:0, 2-16:1)  (endoplasmic reticulum membrane)
   Genes: EPT1 or CPT1
   Evidence: PMID 22345606

63. cholinephosphotransferase (1-16:1, 2-16:1), ER membrane (r_2529), EC 2.7.8.1, 2.7.8.2
   diglyceride (1-16:1, 2-16:1) + CDP-choline => H+ + CMP + phosphatidylcholine (1-16:1, 2-16:1)  (endoplasmic reticulum membrane)
   Genes: EPT1 or CPT1
   Evidence: PMID 22345606

64. cholinephosphotransferase (1-18:0, 2-16:1), ER membrane (r_2530), EC 2.7.8.1, 2.7.8.2
   diglyceride (1-18:0, 2-16:1) + CDP-choline => H+ + CMP + phosphatidylcholine (1-18:0, 2-16:1)  (endoplasmic reticulum membrane)
   Genes: EPT1 or CPT1
   Evidence: PMID 22345606

65. PC phospholipase B (1-18:0, 2-16:1), ER membrane (r_3024), EC 3.1.1.5
   H2O + phosphatidylcholine (1-18:0, 2-16:1) => H+ + palmitoleate + 1-acylglycerophosphocholine (18:0)  (endoplasmic reticulum membrane)
   Genes: NTE1
   Evidence: PMID 22345606

66. cholinephosphotransferase (1-18:1, 2-16:1), ER membrane (r_2531), EC 2.7.8.1, 2.7.8.2
   diglyceride (1-18:1, 2-16:1) + CDP-choline => H+ + CMP + phosphatidylcholine (1-18:1, 2-16:1)  (endoplasmic reticulum membrane)
   Genes: EPT1 or CPT1
   Evidence: PMID 22345606

67. PC phospholipase B (1-18:1, 2-16:1), ER membrane (r_3025), EC 3.1.1.5
   H2O + phosphatidylcholine (1-18:1, 2-16:1) => H+ + palmitoleate + 1-acylglycerophosphocholine (18:1)  (endoplasmic reticulum membrane)
   Genes: NTE1
   Evidence: PMID 22345606

68. LPC phospholipase B (18:1), ER membrane (r_3033), EC 3.1.1.5
   H2O + 1-acylglycerophosphocholine (18:1) => H+ + oleate + sn-glycero-3-phosphocholine  (endoplasmic reticulum membrane)
   Genes: NTE1
   Evidence: PMID 22345606

69. cholinephosphotransferase (1-16:0, 2-18:1), ER membrane (r_2532), EC 2.7.8.1, 2.7.8.2
   diglyceride (1-16:0, 2-18:1) + CDP-choline => H+ + CMP + phosphatidylcholine (1-16:0, 2-18:1)  (endoplasmic reticulum membrane)
   Genes: EPT1 or CPT1
   Evidence: PMID 22345606

70. cholinephosphotransferase (1-16:1, 2-18:1), ER membrane (r_2533), EC 2.7.8.1, 2.7.8.2
   diglyceride (1-16:1, 2-18:1) + CDP-choline => H+ + CMP + phosphatidylcholine (1-16:1, 2-18:1)  (endoplasmic reticulum membrane)
   Genes: EPT1 or CPT1
   Evidence: PMID 22345606

71. PC phospholipase B (1-16:1, 2-18:1), ER membrane (r_3027), EC 3.1.1.5
   H2O + phosphatidylcholine (1-16:1, 2-18:1) => H+ + oleate + 1-acylglycerophosphocholine (16:1)  (endoplasmic reticulum membrane)
   Genes: NTE1
   Evidence: PMID 22345606

72. cholinephosphotransferase (1-18:0, 2-18:1), ER membrane (r_2534), EC 2.7.8.1, 2.7.8.2
   diglyceride (1-18:0, 2-18:1) + CDP-choline => H+ + CMP + phosphatidylcholine (1-18:0, 2-18:1)  (endoplasmic reticulum membrane)
   Genes: EPT1 or CPT1
   Evidence: PMID 22345606

73. cholinephosphotransferase (1-18:1, 2-18:1), ER membrane (r_2535), EC 2.7.8.1, 2.7.8.2
   diglyceride (1-18:1, 2-18:1) + CDP-choline => H+ + CMP + phosphatidylcholine (1-18:1, 2-18:1)  (endoplasmic reticulum membrane)
   Genes: EPT1 or CPT1
   Evidence: PMID 22345606

74. PC phospholipase B (1-18:1, 2-18:1), ER membrane (r_3029), EC 3.1.1.5
   H2O + phosphatidylcholine (1-18:1, 2-18:1) => H+ + oleate + 1-acylglycerophosphocholine (18:1)  (endoplasmic reticulum membrane)
   Genes: NTE1
   Evidence: PMID 22345606

75. lysoPC acyltransferase (1-16:0, 2-16:1), mitochondrial membrane (r_2812)
   1-acylglycerophosphocholine (16:0) + palmitoleoyl-CoA(4-) => phosphatidylcholine (1-16:0, 2-16:1) + CoA  (mitochondrial membrane)

76. lysoPC acyltransferase (1-16:0, 2-18:1), mitochondrial membrane (r_2813)
   1-acylglycerophosphocholine (16:0) + oleoyl-CoA => phosphatidylcholine (1-16:0, 2-18:1) + CoA  (mitochondrial membrane)

77. lysoPC acyltransferase (1-16:1, 2-16:1), mitochondrial membrane (r_2814)
   1-acylglycerophosphocholine (16:1) + palmitoleoyl-CoA(4-) => phosphatidylcholine (1-16:1, 2-16:1) + CoA  (mitochondrial membrane)

78. lysoPC acyltransferase (1-16:1, 2-18:1), mitochondrial membrane (r_2815)
   1-acylglycerophosphocholine (16:1) + oleoyl-CoA => phosphatidylcholine (1-16:1, 2-18:1) + CoA  (mitochondrial membrane)

79. lysoPC acyltransferase (1-18:0, 2-16:1), mitochondrial membrane (r_2816)
   1-acylglycerophosphocholine (18:0) + palmitoleoyl-CoA(4-) => phosphatidylcholine (1-18:0, 2-16:1) + CoA  (mitochondrial membrane)

80. lysoPC acyltransferase (1-18:0, 2-18:1), mitochondrial membrane (r_2817)
   1-acylglycerophosphocholine (18:0) + oleoyl-CoA => phosphatidylcholine (1-18:0, 2-18:1) + CoA  (mitochondrial membrane)

81. lysoPC acyltransferase (1-18:1, 2-16:1), mitochondrial membrane (r_2818)
   1-acylglycerophosphocholine (18:1) + palmitoleoyl-CoA(4-) => phosphatidylcholine (1-18:1, 2-16:1) + CoA  (mitochondrial membrane)

82. lysoPC acyltransferase (1-18:1, 2-18:1), mitochondrial membrane (r_2819)
   1-acylglycerophosphocholine (18:1) + oleoyl-CoA => phosphatidylcholine (1-18:1, 2-18:1) + CoA  (mitochondrial membrane)

83. PC phospholipase B (1-16:0, 2-16:1), cell envelope (r_3034), EC 3.1.1.5
   phosphatidylcholine (1-16:0, 2-16:1) + H2O => H+ + 1-acylglycerophosphocholine (16:0) + palmitoleate  (cell envelope)
   Genes: PLB1
   Evidence: PMID 22345606

84. LPC phospholipase B (16:0), cell envelope (r_3042), EC 3.1.1.5
   H2O + 1-acylglycerophosphocholine (16:0) => H+ + sn-glycero-3-phosphocholine + palmitate  (cell envelope)
   Genes: PLB1
   Evidence: PMID 22345606

85. PC phospholipase B (1-16:1, 2-16:1), cell envelope (r_3035), EC 3.1.1.5
   H2O + phosphatidylcholine (1-16:1, 2-16:1) => H+ + palmitoleate + 1-acylglycerophosphocholine (16:1)  (cell envelope)
   Genes: PLB1
   Evidence: PMID 22345606

86. LPC phospholipase B (16:1), cell envelope (r_3043), EC 3.1.1.5
   H2O + 1-acylglycerophosphocholine (16:1) => H+ + sn-glycero-3-phosphocholine + palmitoleate  (cell envelope)
   Genes: PLB1
   Evidence: PMID 22345606

87. PC phospholipase B (1-18:0, 2-16:1), cell envelope (r_3036), EC 3.1.1.5
   H2O + phosphatidylcholine (1-18:0, 2-16:1) => H+ + palmitoleate + 1-acylglycerophosphocholine (18:0)  (cell envelope)
   Genes: PLB1
   Evidence: PMID 22345606

88. LPC phospholipase B (18:0), cell envelope (r_3044), EC 3.1.1.5
   H2O + 1-acylglycerophosphocholine (18:0) => H+ + sn-glycero-3-phosphocholine + stearate  (cell envelope)
   Genes: PLB1
   Evidence: PMID 22345606

89. PC phospholipase B (1-18:1, 2-16:1), cell envelope (r_3037), EC 3.1.1.5
   H2O + phosphatidylcholine (1-18:1, 2-16:1) => H+ + palmitoleate + 1-acylglycerophosphocholine (18:1)  (cell envelope)
   Genes: PLB1
   Evidence: PMID 22345606

90. LPC phospholipase B (18:1), cell envelope (r_3045), EC 3.1.1.5
   H2O + 1-acylglycerophosphocholine (18:1) => H+ + sn-glycero-3-phosphocholine + oleate  (cell envelope)
   Genes: PLB1
   Evidence: PMID 22345606

91. PC phospholipase B (1-16:0, 2-18:1), cell envelope (r_3038), EC 3.1.1.5
   H2O + phosphatidylcholine (1-16:0, 2-18:1) => H+ + 1-acylglycerophosphocholine (16:0) + oleate  (cell envelope)
   Genes: PLB1
   Evidence: PMID 22345606

92. PC phospholipase B (1-16:1, 2-18:1), cell envelope (r_3039), EC 3.1.1.5
   H2O + phosphatidylcholine (1-16:1, 2-18:1) => H+ + 1-acylglycerophosphocholine (16:1) + oleate  (cell envelope)
   Genes: PLB1
   Evidence: PMID 22345606

93. PC phospholipase B (1-18:0, 2-18:1), cell envelope (r_3040), EC 3.1.1.5
   H2O + phosphatidylcholine (1-18:0, 2-18:1) => H+ + 1-acylglycerophosphocholine (18:0) + oleate  (cell envelope)
   Genes: PLB1
   Evidence: PMID 22345606

94. PC phospholipase B (1-18:1, 2-18:1), cell envelope (r_3041), EC 3.1.1.5
   H2O + phosphatidylcholine (1-18:1, 2-18:1) => H+ + 1-acylglycerophosphocholine (18:1) + oleate  (cell envelope)
   Genes: PLB1
   Evidence: PMID 22345606

95. PE phospholipase B (1-16:0, 2-16:1), cell envelope (r_3046), EC 3.1.1.5
   H2O + phosphatidylethanolamine (1-16:0, 2-16:1) => H+ + palmitoleate + 1-acylglycerophosphoethanolamine (16:0)  (cell envelope)
   Genes: PLB2 or PLB1
   Evidence: PMID 22345606

96. LPE phospholipase B (16:0), cell envelope (r_3054), EC 3.1.1.5
   H2O + 1-acylglycerophosphoethanolamine (16:0) => H+ + palmitate + sn-glycero-3-phosphoethanolamine  (cell envelope)
   Genes: PLB2 or PLB1
   Evidence: PMID 22345606

97. PE phospholipase B (1-16:1, 2-16:1), cell envelope (r_3047), EC 3.1.1.5
   H2O + phosphatidylethanolamine (1-16:1, 2-16:1) => H+ + palmitoleate + 1-acylglycerophosphoethanolamine (16:1)  (cell envelope)
   Genes: PLB2 or PLB1
   Evidence: PMID 22345606

98. LPE phospholipase B (16:1), cell envelope (r_3055), EC 3.1.1.5
   H2O + 1-acylglycerophosphoethanolamine (16:1) => H+ + palmitoleate + sn-glycero-3-phosphoethanolamine  (cell envelope)
   Genes: PLB2 or PLB1
   Evidence: PMID 22345606

99. PE phospholipase B (1-18:0, 2-16:1), cell envelope (r_3048), EC 3.1.1.5
   H2O + phosphatidylethanolamine (1-18:0, 2-16:1) => H+ + palmitoleate + 1-acylglycerophosphoethanolamine (18:0)  (cell envelope)
   Genes: PLB2 or PLB1
   Evidence: PMID 22345606

100. LPE phospholipase B (18:0), cell envelope (r_3056), EC 3.1.1.5
   H2O + 1-acylglycerophosphoethanolamine (18:0) => H+ + stearate + sn-glycero-3-phosphoethanolamine  (cell envelope)
   Genes: PLB2 or PLB1
   Evidence: PMID 22345606

101. PE phospholipase B (1-18:1, 2-16:1), cell envelope (r_3049), EC 3.1.1.5
   H2O + phosphatidylethanolamine (1-18:1, 2-16:1) => H+ + palmitoleate + 1-acylglycerophosphoethanolamine (18:1)  (cell envelope)
   Genes: PLB2 or PLB1
   Evidence: PMID 22345606

102. LPE phospholipase B (18:1), cell envelope (r_3057), EC 3.1.1.5
   H2O + 1-acylglycerophosphoethanolamine (18:1) => H+ + oleate + sn-glycero-3-phosphoethanolamine  (cell envelope)
   Genes: PLB2 or PLB1
   Evidence: PMID 22345606

103. PE phospholipase B (1-16:0, 2-18:1), cell envelope (r_3050), EC 3.1.1.5
   H2O + phosphatidylethanolamine (1-16:0, 2-18:1) => H+ + oleate + 1-acylglycerophosphoethanolamine (16:0)  (cell envelope)
   Genes: PLB2 or PLB1
   Evidence: PMID 22345606

104. PE phospholipase B (1-16:1, 2-18:1), cell envelope (r_3051), EC 3.1.1.5
   H2O + phosphatidylethanolamine (1-16:1, 2-18:1) => H+ + oleate + 1-acylglycerophosphoethanolamine (16:1)  (cell envelope)
   Genes: PLB2 or PLB1
   Evidence: PMID 22345606

105. PE phospholipase B (1-18:0, 2-18:1), cell envelope (r_3052), EC 3.1.1.5
   H2O + phosphatidylethanolamine (1-18:0, 2-18:1) => H+ + oleate + 1-acylglycerophosphoethanolamine (18:0)  (cell envelope)
   Genes: PLB2 or PLB1
   Evidence: PMID 22345606

106. PE phospholipase B (1-18:1, 2-18:1), cell envelope (r_3053), EC 3.1.1.5
   H2O + phosphatidylethanolamine (1-18:1, 2-18:1) => H+ + oleate + 1-acylglycerophosphoethanolamine (18:1)  (cell envelope)
   Genes: PLB2 or PLB1
   Evidence: PMID 22345606

107. PG phospholipase C (1-16:0, 2-16:1), mitochondrial membrane (r_3098), EC 3.1.4.-
   H2O + phosphatidylglycerol (1-16:0, 2-16:1) => 2 H+ + glycerol 3-phosphate + diglyceride (1-16:0, 2-16:1)  (mitochondrial membrane)
   Genes: PGC1
   Evidence: PMID 22345606
   Note: model.S(1588,1772) curated (PR #222)

108. PG phospholipase C (1-16:1, 2-16:1), mitochondrial membrane (r_3099), EC 3.1.4.-
   H2O + phosphatidylglycerol (1-16:1, 2-16:1) => 2 H+ + glycerol 3-phosphate + diglyceride (1-16:1, 2-16:1)  (mitochondrial membrane)
   Genes: PGC1
   Evidence: PMID 22345606
   Note: model.S(1588,1773) curated (PR #222)

109. PG phospholipase C (1-18:0, 2-16:1), mitochondrial membrane (r_3100), EC 3.1.4.-
   H2O + phosphatidylglycerol (1-18:0, 2-16:1) => 2 H+ + glycerol 3-phosphate + diglyceride (1-18:0, 2-16:1)  (mitochondrial membrane)
   Genes: PGC1
   Evidence: PMID 22345606
   Note: model.S(1588,1774) curated (PR #222)

110. PG phospholipase C (1-18:1, 2-16:1), mitochondrial membrane (r_3101), EC 3.1.4.-
   H2O + phosphatidylglycerol (1-18:1, 2-16:1) => 2 H+ + glycerol 3-phosphate + diglyceride (1-18:1, 2-16:1)  (mitochondrial membrane)
   Genes: PGC1
   Evidence: PMID 22345606
   Note: model.S(1588,1775) curated (PR #222)

111. PG phospholipase C (1-16:0, 2-18:1), mitochondrial membrane (r_3102), EC 3.1.4.-
   H2O + phosphatidylglycerol (1-16:0, 2-18:1) => 2 H+ + glycerol 3-phosphate + diglyceride (1-16:0, 2-18:1)  (mitochondrial membrane)
   Genes: PGC1
   Evidence: PMID 22345606
   Note: model.S(1588,1776) curated (PR #222)

112. PG phospholipase C (1-16:1, 2-18:1), mitochondrial membrane (r_3103), EC 3.1.4.-
   H2O + phosphatidylglycerol (1-16:1, 2-18:1) => 2 H+ + glycerol 3-phosphate + diglyceride (1-16:1, 2-18:1)  (mitochondrial membrane)
   Genes: PGC1
   Evidence: PMID 22345606
   Note: model.S(1588,1777) curated (PR #222)

113. PC phospholipase D (1-16:0, 2-16:1), cell envelope (r_3104), EC 3.1.4.4
   H+ + phosphatidylcholine (1-16:0, 2-16:1) + H2O => choline + phosphatidate (1-16:0, 2-16:1)  (cell envelope)
   Genes: SPO14
   Evidence: PMID 22345606
   Note: model.S(600,1778) curated (PR #222)

114. PC phospholipase D (1-16:1, 2-16:1), cell envelope (r_3105), EC 3.1.4.4
   H+ + H2O + phosphatidylcholine (1-16:1, 2-16:1) => choline + phosphatidate (1-16:1, 2-16:1)  (cell envelope)
   Genes: SPO14
   Evidence: PMID 22345606
   Note: model.S(600,1779) curated (PR #222)

115. PC phospholipase D (1-18:0, 2-16:1), cell envelope (r_3106), EC 3.1.4.4
   H+ + H2O + phosphatidylcholine (1-18:0, 2-16:1) => choline + phosphatidate (1-18:0, 2-16:1)  (cell envelope)
   Genes: SPO14
   Evidence: PMID 22345606
   Note: model.S(600,1780) curated (PR #222)

116. PC phospholipase D (1-18:1, 2-16:1), cell envelope (r_3107), EC 3.1.4.4
   H+ + H2O + phosphatidylcholine (1-18:1, 2-16:1) => choline + phosphatidate (1-18:1, 2-16:1)  (cell envelope)
   Genes: SPO14
   Evidence: PMID 22345606
   Note: model.S(600,1781) curated (PR #222)

117. PC phospholipase D (1-16:0, 2-18:1), cell envelope (r_3108), EC 3.1.4.4
   H+ + H2O + phosphatidylcholine (1-16:0, 2-18:1) => choline + phosphatidate (1-16:0, 2-18:1)  (cell envelope)
   Genes: SPO14
   Evidence: PMID 22345606
   Note: model.S(600,1782) curated (PR #222)

118. PC phospholipase D (1-16:1, 2-18:1), cell envelope (r_3109), EC 3.1.4.4
   H+ + H2O + phosphatidylcholine (1-16:1, 2-18:1) => choline + phosphatidate (1-16:1, 2-18:1)  (cell envelope)
   Genes: SPO14
   Evidence: PMID 22345606
   Note: model.S(600,1783) curated (PR #222)

119. PC phospholipase D (1-18:0, 2-18:1), cell envelope (r_3110), EC 3.1.4.4
   H+ + H2O + phosphatidylcholine (1-18:0, 2-18:1) => choline + phosphatidate (1-18:0, 2-18:1)  (cell envelope)
   Genes: SPO14
   Evidence: PMID 22345606
   Note: model.S(600,1784) curated (PR #222)

120. PC phospholipase D (1-18:1, 2-18:1), cell envelope (r_3111), EC 3.1.4.4
   H+ + H2O + phosphatidylcholine (1-18:1, 2-18:1) => choline + phosphatidate (1-18:1, 2-18:1)  (cell envelope)
   Genes: SPO14
   Evidence: PMID 22345606
   Note: model.S(600,1785) curated (PR #222)

121. Putative esterase YMR210W (EC 3.1.1.-) (r_4309)
   H2O + 1-oleoyl-sn-glycerol => glycerol + H+ + oleate  (cytoplasm)
   Genes: MGL2
   Note: added after new annotation (PR #142)

Genes: EKI1, CKI1, GUT2, GPD1, GPD2, GDE1, AYR1, CDS1, CHO1, PSD1, CHO2, OPI3, EPT1, CPT1, NTE1, PLB1, PLB2, PGC1, SPO14, MGL2